One subsystem of tarmodel2 (hongzhonglu/AlphaGEM), a genome-scale metabolic model of an organism or community that the file does not name: 12 reactions and 10 genes.

1. 4-hydroxy-L-threonine synthase, EC 4.2.3.1
   4-(phosphonooxy)-L-threonine + H2O → 4-hydroxy-L-threonine + phosphate  (cytosol)
   Genes: A0A1D8PNG9
   Evidence: PMID 8082795

2. pyridoxine oxidase, EC 1.4.3.5
   oxygen + pyridoxine → hydrogen peroxide + pyridoxal  (cytosol)
   Genes: A0A1D8PSU2

3. pyridoxal oxidase, EC 1.4.3.5
   ammonium + 2 H2O + 0.5 oxygen + pyridoxal → 2 hydrogen peroxide + pyridoxamine  (cytosol)
   Genes: A0A1D8PSU2

4. pyridoxamine kinase
   ATP + pyridoxamine → ADP + H+ + pyridoxamine 5'-phosphate  (cytosol)
   Genes: A0A1D8PPQ5

5. pyridoxamine 5'-phosphate oxidase, EC 1.4.3.5
   H2O + oxygen + pyridoxamine 5'-phosphate → ammonium + hydrogen peroxide + pyridoxal 5'-phosphate  (cytosol)
   Genes: A0A1D8PSU2

6. D-ribose 5-phosphate,D-glyceraldehyde 3-phosphate pyridoxal 5-phosphate-lyase (glutamine-hydrolyzing), EC 4.3.3.6, 3.5.1.2
   glyceraldehyde 3-phosphate + L-glutamine + aldehydo-D-ribose 5-phosphate ⇌ H+ + 3 H2O + L-glutamate + phosphate + pyridoxal 5'-phosphate  (cytosol)
   Genes: A0A1D8PCS7
   Note: added after new annotation (PR #142) | MetaNetX ID curated (PR #220)

7. D-ribulose 5-phosphate,D-glyceraldehyde 3-phosphate pyridoxal 5-phosphate-lyase, EC 4.3.3.6, 3.5.1.2
   D-ribulose 5-phosphate + glyceraldehyde 3-phosphate + L-glutamine ⇌ H+ + 3 H2O + L-glutamate + phosphate + pyridoxal 5'-phosphate  (cytosol)
   Genes: Q5AIA6
   Note: added after new annotation (PR #142)

8. pyridoxamine phosphatase
   H2O + pyridoxamine 5'-phosphate → phosphate + pyridoxamine  (cytosol)

9. pyridoxal kinase
   ATP + pyridoxal → ADP + H+ + pyridoxal 5'-phosphate  (cytosol)
   Genes: A0A1D8PPQ5

10. Pyridoxine:NADP+ 4-oxidoreductase, EC 1.1.1.65
   NADP(+) + pyridoxine ⇌ H+ + NADPH + pyridoxal  (cytosol)
   Genes: A0A1D8PD74 or A0A1D8PD78 or Q59QH2 or A0A1D8PTW9
   Note: added after new annotation (PR #142)

11. pyridoxine kinase, EC 2.7.1.35
   ATP + pyridoxine → ADP + H+ + pyridoxine 5'-phosphate  (cytosol)
   Genes: Q59MC6

12. pyridoxine 5'-phosphate oxidase, EC 1.4.3.5
   oxygen + pyridoxine 5'-phosphate → hydrogen peroxide + pyridoxal 5'-phosphate  (cytosol)
   Genes: A0A1D8PSU2
   Note: rxnDirection curated (PR #227)

Genes: A0A1D8PNG9, A0A1D8PSU2, A0A1D8PPQ5, Q59MC6, A0A1D8PCS7, Q5AIA6, A0A1D8PD74, A0A1D8PD78, Q59QH2, A0A1D8PTW9

Subsystem: Vitamin b6 metabolism